Methane metabolism in alpha proteobacterium HIMB5
Subsystem of Path2Models BMID000000142734, a genome-scale metabolic model of alpha proteobacterium HIMB5. It holds 18 reactions and 23 genes.
The model assigns no subsystems; reactions are grouped by the KEGG pathway of their KEGG reaction, so a group may be only a fragment of its pathway. Arrows are two-way because the pipeline did not curate directions.

- D-fructofuranose 1,6-bisphosphate(4-) ⇌ D-glyceraldehyde 3-phosphate + glycerone phosphate in the intracellular. D-fructose-1,6-bisphosphate D-glyceraldehyde-3-phosphate-lyase (glycerone-phosphate-forming) (EC 4.1.2.13), encoded by HIMB5_00010740. KEGG R01068, R01070.
- 3-phospho-D-glycerate ⇌ 2-phospho-D-glycerate in the intracellular. 2-Phospho-D-glycerate 2,3-phosphomutase (EC 5.4.2.1, 5.4.2.4), encoded by HIMB5_00000630. KEGG R01518.
- H2O + phosphoenolpyruvate ⇌ 2-phospho-D-glycerate in the intracellular. 2-phospho-D-glycerate hydro-lyase (phosphoenolpyruvate-forming) (EC 4.2.1.11), encoded by HIMB5_00005880. KEGG R00658.
- H2O + D-fructofuranose 1,6-bisphosphate(4-) ⇌ beta-D-fructofuranose 6-phosphate(2-) + phosphate in the intracellular. D-Fructose-1,6-bisphosphate 1-phosphohydrolase (EC 3.1.3.11), encoded by HIMB5_00006680. KEGG R00762, R04780.
- H(+) + D-fructofuranose 1,6-bisphosphate(4-) + ADP ⇌ ATP + beta-D-fructofuranose 6-phosphate(2-) in the intracellular. ATP:D-fructose-6-phosphate 1-phosphotransferase (EC 2.7.1.11), encoded by HIMB5_00006680. KEGG R00756, R04779.
- CoA + acetyl phosphate(2-) ⇌ acetyl-CoA(4-) + phosphate in the intracellular. acetyl-CoA:phosphate acetyltransferase (EC 2.3.1.8), encoded by HIMB5_00003870. KEGG R00230.
- diphosphate(3-) + AMP + acetyl-CoA(4-) ⇌ CoA + acetate + ATP in the intracellular. Acetate:CoA ligase (AMP-forming) (EC 6.2.1.1), encoded by HIMB5_00014040. KEGG R00235.
- H(+) + CO(2) + reduced ferredoxin + acetyl-CoA(4-) ⇌ CoA + oxidized ferredoxin + pyruvate in the intracellular. pyruvate:ferredoxin 2-oxidoreductase (CoA-acetylating) (EC 1.2.7.-, 1.2.7.1), encoded by HIMB5_00000210 or HIMB5_00011200 or HIMB5_00011210 or HIMB5_00012840 or HIMB5_00012850. KEGG R01196.
- CO(2) + reduced ferredoxin ⇌ oxidized ferredoxin + H2O + carbon monoxide(1+) in the intracellular. carbon-monoxide,water:ferredoxin oxidoreductase (EC 1.2.7.4), encoded by HIMB5_00003410 or HIMB5_00003430. KEGG R07157.
- H(+) + acetyl-CoA(4-) + 5,6,7,8-tetrahydromethanopterin(3-) ⇌ CoA + 5-methyl-5,6,7,8-tetrahydromethanopterin + carbon monoxide(1+) in the intracellular. carbon monoxide dehydrogenase/acetyl-CoA synthase (CODH/ACS) (EC 1.2.7.4, 1.2.99.2, 2.1.1.245, 2.3.1.-, 2.3.1.169), encoded by HIMB5_00003410 or HIMB5_00003430. KEGG R09096.
- H(+) + oxaloacetate + phosphate ⇌ CO(2) + H2O + phosphoenolpyruvate in the intracellular. phosphate:oxaloacetate carboxy-lyase (adding phosphate;phosphoenolpyruvate-forming) (EC 4.1.1.31), encoded by HIMB5_00003710. KEGG R00345.
- formate + NAD(+) ⇌ NADH(2-) + CO(2) in the intracellular. Formate:NAD+ oxidoreductase (EC 1.2.1.2), encoded by HIMB5_00002630. KEGG R00519.
- formate + NADP(+) ⇌ CO(2) + NADPH in the intracellular. formate:NADP+ oxidoreductase (EC 1.2.1.2, 1.2.1.43), encoded by HIMB5_00002630. KEGG R00134.
- H(+) + NADH(2-) + oxaloacetate ⇌ NAD(+) + (S)-malate in the intracellular. (S)-malate:NAD+ oxidoreductase (EC 1.1.1.299, 1.1.1.37, 1.1.1.38), encoded by HIMB5_00000160. KEGG R00342.
- H(+) + reduced coenzyme F420 ⇌ H(+) + coenzyme gamma-F420-2(4-) + H2 in the intracellular. Hydrogen:Coenzyme F420 oxidoreductase (EC 1.12.98.1), encoded by HIMB5_00009010. KEGG R03025.
- (6R)-5,10-methylenetetrahydrofolate + H2O + glycine ⇌ L-serine + (6S)-5,6,7,8-tetrahydrofolate in the intracellular. 5,10-Methylenetetrahydrofolate:glycine hydroxymethyltransferase (EC 2.1.2.1), encoded by HIMB5_00007060 or HIMB5_00000090 or HIMB5_00002520 or HIMB5_00004450 or HIMB5_00009100 or HIMB5_00009420. KEGG R00945.
- H2O + glycine + 5,10-methylenetetrahydromethanopterin(3-) ⇌ L-serine + 5,6,7,8-tetrahydromethanopterin(3-) in the intracellular. 5,10-methylenetetrahydromethanopterin:glycine hydroxymethyltransferase (EC 2.1.2.-, 2.1.2.1), encoded by HIMB5_00007060. KEGG R09099.
- L-serine + glyoxylate ⇌ glycine + 3-hydroxypyruvate in the intracellular. L-Serine:glyoxylate aminotransferase (EC 2.6.1.45), encoded by HIMB5_00007060. KEGG R00588.

Genes: HIMB5_00010740, HIMB5_00005880, HIMB5_00000630, HIMB5_00006680, HIMB5_00014040, HIMB5_00000160, HIMB5_00007060, HIMB5_00000090, HIMB5_00002520, HIMB5_00004450, HIMB5_00009100, HIMB5_00009420, HIMB5_00003870, HIMB5_00003710, HIMB5_00002630, HIMB5_00003410, HIMB5_00003430, HIMB5_00009010, HIMB5_00000210, HIMB5_00011200, HIMB5_00011210, HIMB5_00012840, HIMB5_00012850